# Lysine biosynthesis - Aquimarina sp. AD10
KEGG pathway aqd00300
Organism: Aquimarina sp. AD10 (Prokaryotes > Bacteria > Bacteroidota > Aquimarina)
Genes are placed on KEGG's reference pathway by orthology. The organism may not use every step.
Only part of this genome's gene assignments is listed here.
Class: Metabolism > Amino acid metabolism

## Lysine biosynthesis, DAP aminotransferase pathway, aspartate => lysine (module M00527, complete in this genome)
Step 1: L-Aspartate => 4-Phospho-L-aspartate. Reaction R00480.
Step 2: 4-Phospho-L-aspartate => L-Aspartate 4-semialdehyde. L-Aspartate 4-semialdehyde + Orthophosphate + NADP+ <=> 4-Phospho-L-aspartate + NADPH + H+ (R02291, EC 1.2.1.11). Catalysed by aspartate-semialdehyde dehydrogenase: D1816_17100.
Step 3: L-Aspartate 4-semialdehyde => (2S,4S)-4-Hydroxy-2,3,4,5-tetrahydrodipicolinate. Reaction R10147.
Step 4: (2S,4S)-4-Hydroxy-2,3,4,5-tetrahydrodipicolinate => 2,3,4,5-Tetrahydrodipicolinate. 2,3,4,5-Tetrahydrodipicolinate + NAD+ + H2O <=> (2S,4S)-4-Hydroxy-2,3,4,5-tetrahydrodipicolinate + NADH + H+ (R04198, EC 1.17.1.8). Catalysed by 4-hydroxy-tetrahydrodipicolinate reductase: dapB (D1816_08830). Alternatively: 2,3,4,5-Tetrahydrodipicolinate + NADP+ + H2O <=> (2S,4S)-4-Hydroxy-2,3,4,5-tetrahydrodipicolinate + NADPH + H+ (R04199, EC 1.17.1.8). Catalysed by 4-hydroxy-tetrahydrodipicolinate reductase: dapB.
Step 5: 2,3,4,5-Tetrahydrodipicolinate <=> LL-2,6-Diaminoheptanedioate. Reaction R07613.
Step 6: LL-2,6-Diaminoheptanedioate <=> meso-2,6-Diaminoheptanedioate (R02735, EC 5.1.1.7). Catalysed by diaminopimelate epimerase: D1816_25085.
Step 7: meso-2,6-Diaminoheptanedioate => L-Lysine. meso-2,6-Diaminoheptanedioate <=> L-Lysine + CO2 (R00451, EC 4.1.1.20). Catalysed by diaminopimelate decarboxylase: lysA (D1816_24605).

## Further reactions
* UDP-N-acetylmuramoyl-L-alanyl-gamma-D-glutamyl-meso-2,6-diaminopimelate => UDP-N-acetylmuramoyl-L-alanyl-D-glutamyl-6-carboxy-L-lysyl-D-alanyl-D-alanine. ATP + UDP-N-acetylmuramoyl-L-alanyl-gamma-D-glutamyl-meso-2,6-diaminopimelate + D-Alanyl-D-alanine <=> ADP + Orthophosphate + UDP-N-acetylmuramoyl-L-alanyl-D-glutamyl-6-carboxy-L-lysyl-D-alanyl-D-alanine (R04617, EC 6.3.2.10). Catalysed by UDP-N-acetylmuramoyl-tripeptide--D-alanyl-D-alanine ligase: murF (D1816_21795).

## Modules complete in this genome
* Lysine biosynthesis, DAP aminotransferase pathway, aspartate => lysine (M00527)
